Exopolysaccharide biosynthesis - Glaesserella parasuis SH03
KEGG pathway hpas00543
Organism: Glaesserella parasuis SH03 (Prokaryotes > Bacteria > other Gammaproteobacteria > Glaesserella)
Genes are placed on KEGG's reference pathway by orthology. The organism may not use every step.
Class: Metabolism > Glycan biosynthesis and metabolism

Extracellular polysaccharides or exopolysaccharides (EPS) are diverse macromolecules synthesized by microorganisms and secreted into the surrounding environment. Major parts of biofilms for bacterial communities are formed by exopolysaccharides, such as colonic acid, alginate, Psl polysaccharide, poly-N-acetyl-glucosamine and vibrio polysaccharide. Other examples of EPSs include amylovoran and stewartan in plant-pathogenic bacteria, as well as industrially used xanthan.

Genes:
- JL26_10310: UDP-phosphate N-acetylglucosaminyl 1-phosphate transferase [K02851; EC 2.7.8.33, 2.7.8.35]
- JL26_00605: UDP-N-acetyl-D-mannosaminuronic acid transferase [K02852; EC 2.4.1.180]
- JL26_09250: serine acetyltransferase [K00640; EC 2.3.1.30]
